One subsystem of C_beijerinckii_13821 (DriesClose/Validation-PaRMMoSaHN), a genome-scale metabolic model of an organism or community that the file does not name: 5 reactions and 1 gene.

1. Cytidine aminohydrolase, EC 3.5.4.5, 3.5.4.14
   H2O + H+ + Cytidine -> NH3 + Uridine  (cytosol)

2. Uridine ribohydrolase, EC 3.2.2.3
   H2O + Uridine <-> Uracil + D-Ribose  (cytosol)
   Genes: EGBHEG_17270

3. Uridine ribohydrolase, EC 3.2.2.3
   H2O + Uridine <-> Uracil + beta-D-Ribofuranose  (cytosol)
   Genes: EGBHEG_17270

4. Deoxycytidine aminohydrolase, EC 3.5.4.5, 3.5.4.14
   H2O + H+ + Deoxycytidine -> NH3 + Deoxyuridine  (cytosol)

5. 5'-deoxy-5-fluorocytidine aminohydrolase, EC 3.5.4.5, 3.5.4.14
   H2O + H+ + 5'-Deoxy-5-fluorocytidine -> NH3 + Doxifluridine  (cytosol)

Subsystem: pyrimidine ribonucleosides salvage II